Exchange and demand reactions in an organism or community that the file does not name
Subsystem of iSH335 (SystemsBioinformatics/ecmtool), a genome-scale metabolic model of an organism or community that the file does not name. It holds 20 reactions.

Boundary reactions, cell, both ways: NH3; H2SO4; PI; SUCC; GLC.

Boundary reactions, cell, leaves the system: AC; LAC; Formate; ETHANOL; GLAL; O2; Q; ARAB.

Boundary reactions, cell, enters the system: CO2; NAD.

Boundary reactions, cell, closed by default: COA; QH2; MELI; XYL; URA.